A KEGG organism pathway
Organism: Candidatus Dehalogenimonas loeffleri (Prokaryotes > Bacteria > Chloroflexota > Dehalogenimonas)
Genes are placed on KEGG's reference pathway by orthology. The organism may not use every step.
Only part of this genome's gene assignments is listed here.

[Reaction sequence 1 (genes listed for only part of it)]
(1) Pyruvate => (S)-2-Acetolactate. (S)-2-Acetolactate + CO2 <=> 2 Pyruvate (R00226, EC 2.2.1.6). Catalysed by acetolactate synthase I/II/III large subunit: ilvB (V8247_08440); acetolactate synthase I/III small subunit: ilvN (V8247_08435).
(2) (S)-2-Acetolactate <=> 3-Hydroxy-3-methyl-2-oxobutanoic acid (R05071, EC 1.1.1.86). Catalysed by ketol-acid reductoisomerase: ilvC (V8247_08430).
(3) 3-Hydroxy-3-methyl-2-oxobutanoic acid => (R)-2,3-Dihydroxy-3-methylbutanoate. (R)-2,3-Dihydroxy-3-methylbutanoate + NADP+ <=> 3-Hydroxy-3-methyl-2-oxobutanoic acid + NADPH + H+ (R04440, EC 1.1.1.86). Catalysed by ketol-acid reductoisomerase: ilvC.
- Alternative to steps 2-3: (S)-2-Acetolactate => (R)-2,3-Dihydroxy-3-methylbutanoate. (R)-2,3-Dihydroxy-3-methylbutanoate + NADP+ <=> (S)-2-Acetolactate + NADPH + H+ (R04439, EC 1.1.1.86). Catalysed by ketol-acid reductoisomerase: ilvC.
(4) (R)-2,3-Dihydroxy-3-methylbutanoate => 3-Methyl-2-oxobutanoic acid. (R)-2,3-Dihydroxy-3-methylbutanoate <=> 3-Methyl-2-oxobutanoic acid + H2O (R04441, EC 4.2.1.9). Catalysed by dihydroxy-acid dehydratase: ilvD (V8247_08445).
(5) 3-Methyl-2-oxobutanoic acid <=> L-Valine. Reaction R01214.
(6) New starting compound: 2-Oxobutanoate => (S)-2-Aceto-2-hydroxybutanoate. Pyruvate + 2-Oxobutanoate <=> (S)-2-Aceto-2-hydroxybutanoate + CO2 (R08648, EC 2.2.1.6). Catalysed by acetolactate synthase I/II/III large subunit: ilvB; acetolactate synthase I/III small subunit: ilvN.
(7) (S)-2-Aceto-2-hydroxybutanoate <=> (R)-3-Hydroxy-3-methyl-2-oxopentanoate (R05069, EC 1.1.1.86). Catalysed by ketol-acid reductoisomerase: ilvC.
(8) (R)-3-Hydroxy-3-methyl-2-oxopentanoate => (R)-2,3-Dihydroxy-3-methylpentanoate. (R)-2,3-Dihydroxy-3-methylpentanoate + NADP+ <=> (R)-3-Hydroxy-3-methyl-2-oxopentanoate + NADPH + H+ (R05068, EC 1.1.1.86). Catalysed by ketol-acid reductoisomerase: ilvC.
(9) (R)-2,3-Dihydroxy-3-methylpentanoate => (S)-3-Methyl-2-oxopentanoic acid. (R)-2,3-Dihydroxy-3-methylpentanoate <=> (S)-3-Methyl-2-oxopentanoic acid + H2O (R05070, EC 4.2.1.9). Catalysed by dihydroxy-acid dehydratase: ilvD.
(10) (S)-3-Methyl-2-oxopentanoic acid <=> L-Isoleucine. Reaction R02199.

[Reaction sequence 2 (genes listed for only part of it)]
(1) L-Aspartate => 4-Phospho-L-aspartate. Reaction R00480.
(2) 4-Phospho-L-aspartate => L-Aspartate 4-semialdehyde. Reaction R02291.
(3) L-Aspartate 4-semialdehyde => (2S,4S)-4-Hydroxy-2,3,4,5-tetrahydrodipicolinate. L-Aspartate 4-semialdehyde + Pyruvate <=> (2S,4S)-4-Hydroxy-2,3,4,5-tetrahydrodipicolinate + H2O (R10147, EC 4.3.3.7). Catalysed by 4-hydroxy-tetrahydrodipicolinate synthase: dapA (V8247_07330).
(4) (2S,4S)-4-Hydroxy-2,3,4,5-tetrahydrodipicolinate => 2,3,4,5-Tetrahydrodipicolinate. 2,3,4,5-Tetrahydrodipicolinate + NAD+ + H2O <=> (2S,4S)-4-Hydroxy-2,3,4,5-tetrahydrodipicolinate + NADH + H+ (R04198, EC 1.17.1.8). Catalysed by 4-hydroxy-tetrahydrodipicolinate reductase: dapB (V8247_07340). Alternatively: 2,3,4,5-Tetrahydrodipicolinate + NADP+ + H2O <=> (2S,4S)-4-Hydroxy-2,3,4,5-tetrahydrodipicolinate + NADPH + H+ (R04199, EC 1.17.1.8). Catalysed by 4-hydroxy-tetrahydrodipicolinate reductase: dapB.
(5) 2,3,4,5-Tetrahydrodipicolinate => LL-2,6-Diaminoheptanedioate. Reaction R07613.
(6) LL-2,6-Diaminoheptanedioate <=> meso-2,6-Diaminoheptanedioate (R02735, EC 5.1.1.7). Catalysed by diaminopimelate epimerase: dapF (V8247_08245).
(7) meso-2,6-Diaminoheptanedioate => L-Lysine. meso-2,6-Diaminoheptanedioate <=> L-Lysine + CO2 (R00451, EC 4.1.1.20). Catalysed by diaminopimelate decarboxylase: lysA (V8247_08270).

[Reaction sequence 3 (genes listed for only part of it)]
(1) Phosphoenolpyruvate + D-Erythrose 4-phosphate => 2-Dehydro-3-deoxy-D-arabino-heptonate 7-phosphate. Phosphoenolpyruvate + D-Erythrose 4-phosphate + H2O <=> 2-Dehydro-3-deoxy-D-arabino-heptonate 7-phosphate + Orthophosphate (R01826, EC 2.5.1.54). Catalysed by 3-deoxy-7-phosphoheptulonate synthase: aroF (V8247_05295), aroF (V8247_05780).
(2) 2-Dehydro-3-deoxy-D-arabino-heptonate 7-phosphate => 3-Dehydroquinate. 2-Dehydro-3-deoxy-D-arabino-heptonate 7-phosphate <=> 3-Dehydroquinate + Orthophosphate (R03083, EC 4.2.3.4). Catalysed by 3-dehydroquinate synthase: aroB (V8247_05775).
(3) 3-Dehydroquinate => 3-Dehydroshikimate. Reaction R03084.
(4) 3-Dehydroshikimate => Shikimate. Reaction R02413.
(5) Shikimate => Shikimate 3-phosphate. Reaction R02412.
(6) Shikimate 3-phosphate => 5-O-(1-Carboxyvinyl)-3-phosphoshikimate. Phosphoenolpyruvate + Shikimate 3-phosphate <=> Orthophosphate + 5-O-(1-Carboxyvinyl)-3-phosphoshikimate (R03460, EC 2.5.1.19). Catalysed by 3-phosphoshikimate 1-carboxyvinyltransferase: aroA (V8247_05755).
(7) 5-O-(1-Carboxyvinyl)-3-phosphoshikimate => Chorismate. 5-O-(1-Carboxyvinyl)-3-phosphoshikimate <=> Chorismate + Orthophosphate (R01714, EC 4.2.3.5). Catalysed by chorismate synthase: aroC (V8247_05750).

[Reaction sequence 4 (genes listed for only part of it)]
(1) Chorismate => Anthranilate. Chorismate + Ammonia <=> Anthranilate + Pyruvate + H2O (R00985, EC 4.1.3.27). Catalysed by anthranilate synthase component I: trpE (V8247_07090). Alternatively: Chorismate + L-Glutamine <=> Anthranilate + Pyruvate + L-Glutamate (R00986, EC 4.1.3.27). Catalysed by anthranilate synthase component I: trpE.
(2) Anthranilate => N-(5-Phospho-D-ribosyl)anthranilate. Reaction R01073.
(3) N-(5-Phospho-D-ribosyl)anthranilate => 1-(2-Carboxyphenylamino)-1-deoxy-D-ribulose 5-phosphate. Reaction R03509.
(4) 1-(2-Carboxyphenylamino)-1-deoxy-D-ribulose 5-phosphate => Indoleglycerol phosphate. 1-(2-Carboxyphenylamino)-1-deoxy-D-ribulose 5-phosphate <=> Indoleglycerol phosphate + CO2 + H2O (R03508, EC 4.1.1.48). Catalysed by indole-3-glycerol phosphate synthase: trpC (V8247_07105).
(5) Indoleglycerol phosphate => L-Tryptophan. L-Serine + Indoleglycerol phosphate <=> L-Tryptophan + D-Glyceraldehyde 3-phosphate + H2O (R02722, EC 4.2.1.20). Catalysed by tryptophan synthase alpha chain: trpA (V8247_07120); tryptophan synthase beta chain: trpB (V8247_07115); tryptophan synthase beta chain: V8247_08530.

[Reaction sequence 5 (genes listed for only part of it)]
(1) Glycerone phosphate <=> D-Glyceraldehyde 3-phosphate. D-Glyceraldehyde 3-phosphate <=> Glycerone phosphate (R01015, EC 5.3.1.1). Catalysed by triosephosphate isomerase (TIM): tpiA (V8247_08235).
(2) D-Glyceraldehyde 3-phosphate <=> 3-Phospho-D-glyceroyl phosphate. D-Glyceraldehyde 3-phosphate + Orthophosphate + NAD+ <=> 3-Phospho-D-glyceroyl phosphate + NADH + H+ (R01061, EC 1.2.1.12). Catalysed by glyceraldehyde 3-phosphate dehydrogenase (phosphorylating): gap (V8247_00175).
(3) 3-Phospho-D-glyceroyl phosphate <=> 3-Phospho-D-glycerate. Reaction R01512.
(4) 3-Phospho-D-glycerate <=> 2-Phospho-D-glycerate. Reaction R01518.
(5) 2-Phospho-D-glycerate <=> Phosphoenolpyruvate. 2-Phospho-D-glycerate <=> Phosphoenolpyruvate + H2O (R00658, EC 4.2.1.11). Catalysed by enolase 1/2/3: eno (V8247_00165).
(6) Phosphoenolpyruvate => Pyruvate. ATP + Pyruvate <=> ADP + Phosphoenolpyruvate (R00200, EC 2.7.1.40). Catalysed by pyruvate kinase: pyk (V8247_00590).

[Reaction sequence 6 (genes listed for only part of it)]
(1) D-Fructose 6-phosphate + D-Glyceraldehyde 3-phosphate <=> D-Erythrose 4-phosphate + D-Xylulose 5-phosphate (R01067, EC 2.2.1.1). Catalysed by transketolase: tkt (V8247_07660).
(2) D-Erythrose 4-phosphate + D-Fructose 6-phosphate <=> Sedoheptulose 7-phosphate + D-Glyceraldehyde 3-phosphate. Sedoheptulose 7-phosphate + D-Glyceraldehyde 3-phosphate <=> D-Erythrose 4-phosphate + D-Fructose 6-phosphate (R08575, EC 2.2.1.2). Catalysed by transaldolase: fsa (V8247_03000).
(3) Sedoheptulose 7-phosphate + D-Glyceraldehyde 3-phosphate <=> D-Ribose 5-phosphate + D-Xylulose 5-phosphate (R01641, EC 2.2.1.1). Catalysed by transketolase: tkt.
(4) D-Xylulose 5-phosphate <=> D-Ribulose 5-phosphate. Reaction R01529.
(5) D-Ribulose 5-phosphate <=> D-Ribose 5-phosphate. D-Ribose 5-phosphate <=> D-Ribulose 5-phosphate (R01056, EC 5.3.1.6). Catalysed by ribose 5-phosphate isomerase B: rpiB (V8247_07655), rpiB (V8247_08450).

[Reaction sequence 7]
(1) L-Serine => O-Acetyl-L-serine. L-Serine + Acetyl-CoA <=> O-Acetyl-L-serine + CoA (R00586, EC 2.3.1.30). Catalysed by serine O-acetyltransferase: cysE (V8247_05260).
(2) O-Acetyl-L-serine + Hydrogen sulfide => L-Cysteine. O-Acetyl-L-serine + Hydrogen sulfide <=> L-Cysteine + Acetate (R00897, EC 2.5.1.47). Catalysed by cysteine synthase: cysK (V8247_03835), cysK (V8247_06520).

[Reaction sequence 8 (genes listed for only part of it)]
(1) L-Glutamate => L-Glutamyl 5-phosphate. ATP + L-Glutamate <=> ADP + L-Glutamyl 5-phosphate (R00239, EC 2.7.2.11). Catalysed by glutamate 5-kinase: proB (V8247_06160).
(2) L-Glutamyl 5-phosphate => L-Glutamate 5-semialdehyde. Reaction R03313.
(3) L-Glutamate 5-semialdehyde => (S)-1-Pyrroline-5-carboxylate. L-Glutamate 5-semialdehyde <=> (S)-1-Pyrroline-5-carboxylate + H2O (R03314). Non-enzymatic.
(4) (S)-1-Pyrroline-5-carboxylate => L-Proline. L-Proline + NADP+ <=> (S)-1-Pyrroline-5-carboxylate + NADPH + H+ (R01251, EC 1.5.1.2). Catalysed by pyrroline-5-carboxylate reductase: proC (V8247_01855).

[Reaction sequence 9 (genes listed for only part of it)]
(1) 5-Phospho-alpha-D-ribose 1-diphosphate => 1-(5-Phospho-D-ribosyl)-ATP. 1-(5-Phospho-D-ribosyl)-ATP + Diphosphate <=> ATP + 5-Phospho-alpha-D-ribose 1-diphosphate (R01071, EC 2.4.2.17). Catalysed by ATP phosphoribosyltransferase: hisG (V8247_08505).
(2) 1-(5-Phospho-D-ribosyl)-ATP => Phosphoribosyl-AMP. Reaction R04035.
(3) Phosphoribosyl-AMP => 5-(5-Phospho-D-ribosylaminoformimino)-1-(5-phosphoribosyl)-imidazole-4-carboxamide. Phosphoribosyl-AMP + H2O <=> 5-(5-Phospho-D-ribosylaminoformimino)-1-(5-phosphoribosyl)-imidazole-4-carboxamide (R04037, EC 3.5.4.19). Catalysed by phosphoribosyl-AMP cyclohydrolase: hisI (V8247_01825).
(4) 5-(5-Phospho-D-ribosylaminoformimino)-1-(5-phosphoribosyl)-imidazole-4-carboxamide <=> N-(5'-Phospho-D-1'-ribulosylformimino)-5-amino-1-(5''-phospho-D-ribosyl)-4-imidazolecarboxamide (R04640, EC 5.3.1.16). Catalysed by phosphoribosylformimino-5-aminoimidazole carboxamide ribotide isomerase: hisA (V8247_01820).
(5) N-(5'-Phospho-D-1'-ribulosylformimino)-5-amino-1-(5''-phospho-D-ribosyl)-4-imidazolecarboxamide => D-erythro-1-(Imidazol-4-yl)glycerol 3-phosphate. N-(5'-Phospho-D-1'-ribulosylformimino)-5-amino-1-(5''-phospho-D-ribosyl)-4-imidazolecarboxamide + L-Glutamine <=> D-erythro-1-(Imidazol-4-yl)glycerol 3-phosphate + 1-(5'-Phosphoribosyl)-5-amino-4-imidazolecarboxamide + L-Glutamate (R04558, EC 4.3.2.10). Catalysed by imidazole glycerol-phosphate synthase subunit HisF: hisF (V8247_01025); imidazole glycerol-phosphate synthase subunit HisH: hisH (V8247_01040).
(6) D-erythro-1-(Imidazol-4-yl)glycerol 3-phosphate => 3-(Imidazol-4-yl)-2-oxopropyl phosphate. D-erythro-1-(Imidazol-4-yl)glycerol 3-phosphate <=> 3-(Imidazol-4-yl)-2-oxopropyl phosphate + H2O (R03457, EC 4.2.1.19). Catalysed by imidazoleglycerol-phosphate dehydratase: hisB (V8247_08490).
(7) 3-(Imidazol-4-yl)-2-oxopropyl phosphate => L-Histidinol phosphate. L-Histidinol phosphate + 2-Oxoglutarate <=> 3-(Imidazol-4-yl)-2-oxopropyl phosphate + L-Glutamate (R03243, EC 2.6.1.9). Catalysed by histidinol-phosphate aminotransferase: hisC (V8247_08495).
(8) L-Histidinol phosphate => L-Histidinol. Reaction R03013.
(9) L-Histidinol => L-Histidinal. L-Histidinol + NAD+ <=> L-Histidinal + NADH + H+ (R03012, EC 1.1.1.23). Catalysed by histidinol dehydrogenase: hisD (V8247_08500).
(10) L-Histidinal => L-Histidine. L-Histidinal + H2O + NAD+ <=> L-Histidine + NADH + H+ (R01163, EC 1.1.1.23). Catalysed by histidinol dehydrogenase: hisD.

[Reaction sequence 10 (genes listed for only part of it)]
(1) Carbamoyl phosphate + L-Ornithine => L-Citrulline. Carbamoyl phosphate + L-Ornithine <=> Orthophosphate + L-Citrulline (R01398, EC 2.1.3.3). Catalysed by ornithine carbamoyltransferase: argF (V8247_05155).
(2) L-Citrulline + L-Aspartate => N-(L-Arginino)succinate. Reaction R01954.
(3) N-(L-Arginino)succinate => L-Arginine + Fumarate. N-(L-Arginino)succinate <=> Fumarate + L-Arginine (R01086, EC 4.3.2.1). Catalysed by argininosuccinate lyase: argH (V8247_00510).

[Further reactions]
- N-Acetyl-L-glutamate => N-Acetyl-L-glutamate 5-phosphate. ATP + N-Acetyl-L-glutamate <=> ADP + N-Acetyl-L-glutamate 5-phosphate (R02649, EC 2.7.2.8). Catalysed by acetylglutamate kinase: argB (V8247_00475).
- N-Acetyl-L-glutamate 5-phosphate => N-Acetyl-L-glutamate 5-semialdehyde. N-Acetyl-L-glutamate 5-semialdehyde + Orthophosphate + NADP+ <=> N-Acetyl-L-glutamate 5-phosphate + NADPH + H+ (R03443, EC 1.2.1.38). Catalysed by N-acetyl-gamma-glutamyl-phosphate reductase: argC (V8247_01745).
- L-Methionine => S-Adenosyl-L-methionine. Orthophosphate + Diphosphate + S-Adenosyl-L-methionine <=> ATP + L-Methionine + H2O (R00177, EC 2.5.1.6). Catalysed by S-adenosylmethionine synthetase: metK (V8247_01450).
- L-Cystathionine => L-Cysteine. L-Cystathionine + H2O <=> L-Cysteine + Ammonia + 2-Oxobutanoate (R01001, EC 4.4.1.1). Catalysed by cystathionine gamma-lyase: V8247_03840.
- O-Phospho-L-homoserine => L-Threonine. O-Phospho-L-homoserine + H2O <=> L-Threonine + Orthophosphate (R01466, EC 4.2.3.1). Catalysed by threonine synthase: thrC (V8247_00870).
- D-Fructose 1,6-bisphosphate <=> D-Glyceraldehyde 3-phosphate. D-Fructose 1,6-bisphosphate <=> Glycerone phosphate + D-Glyceraldehyde 3-phosphate (R01068, EC 4.1.2.13). Catalysed by fructose 1,6-bisphosphate aldolase/phosphatase: fbp (V8247_01120).
- D-erythro-3-Methylmalate => 2-Oxobutanoate. 2-Oxobutanoate + CO2 + NADH + H+ <=> D-erythro-3-Methylmalate + NAD+ (R00994, EC 1.1.1.85). Catalysed by 3-isopropylmalate dehydrogenase: leuB (V8247_08405).
- 3-Phospho-D-glycerate <=> 3-Phosphonooxypyruvate. 3-Phospho-D-glycerate + NAD+ <=> 3-Phosphonooxypyruvate + NADH + H+ (R01513, EC 1.1.1.95). Catalysed by D-3-phosphoglycerate dehydrogenase / 2-oxoglutarate reductase: serA (V8247_08005).
- Chorismate <=> Prephenate (R01715, EC 5.4.99.5). Catalysed by chorismate mutase / prephenate dehydratase: pheA (V8247_05745).
- Prephenate => Phenylpyruvate. Prephenate <=> Phenylpyruvate + H2O + CO2 (R01373, EC 4.2.1.51). Catalysed by prephenate dehydratase: pheA (V8247_02720); chorismate mutase / prephenate dehydratase: pheA.
- Phenylpyruvate => L-Phenylalanine. L-Phenylalanine + 2-Oxoglutarate <=> Phenylpyruvate + L-Glutamate (R00694, EC 2.6.1.9). Catalysed by histidinol-phosphate aminotransferase: hisC.
- 3-(4-Hydroxyphenyl)pyruvate => L-Tyrosine. L-Tyrosine + 2-Oxoglutarate <=> 3-(4-Hydroxyphenyl)pyruvate + L-Glutamate (R00734, EC 2.6.1.9). Catalysed by histidinol-phosphate aminotransferase: hisC.
- L-Arogenate => L-Phenylalanine. L-Arogenate <=> L-Phenylalanine + H2O + CO2 (R00691, EC 4.2.1.51). Catalysed by prephenate dehydratase: pheA; chorismate mutase / prephenate dehydratase: pheA.
- L-Aspartate 4-semialdehyde => L-2,4-Diaminobutanoate. L-Glutamate + L-Aspartate 4-semialdehyde <=> 2-Oxoglutarate + L-2,4-Diaminobutanoate (R06977, EC 2.6.1.76). Catalysed by diaminobutyrate-2-oxoglutarate transaminase: ectB (V8247_03665).
- (2R,3S)-3-Isopropylmalate => 4-Methyl-2-oxopentanoate. (2R,3S)-3-Isopropylmalate + NAD+ <=> 4-Methyl-2-oxopentanoate + CO2 + NADH + H+ (R10052, EC 1.1.1.85). Catalysed by 3-isopropylmalate dehydrogenase: leuB.
- L-Glutamine => L-Glutamate. 2 L-Glutamate + NADP+ <=> L-Glutamine + 2-Oxoglutarate + NADPH + H+ (R00114, EC 1.4.1.13). Catalysed by glutamate synthase (NADPH) small chain: gltA (V8247_02105).
- Glycine <=> L-Serine. 5,10-Methylenetetrahydrofolate + Glycine + H2O <=> Tetrahydrofolate + L-Serine (R00945, EC 2.1.2.1). Catalysed by glycine hydroxymethyltransferase: glyA (V8247_01800).
- (S)-1-Pyrroline-5-carboxylate => L-Proline. L-Proline + NAD+ <=> (S)-1-Pyrroline-5-carboxylate + NADH + H+ (R01248, EC 1.5.1.2). Catalysed by pyrroline-5-carboxylate reductase: proC.
- O-Phospho-L-serine => L-Cysteine. O-Phospho-L-serine + Hydrogen sulfide <=> L-Cysteine + Orthophosphate (R07274, EC 2.5.1.47). Catalysed by cysteine synthase: cysK.
- L-Histidinol => L-Histidine. L-Histidinol + 2 NAD+ + H2O <=> L-Histidine + 2 NADH + 2 H+ (R01158, EC 1.1.1.23). Catalysed by histidinol dehydrogenase: hisD.

The pathway described above: Biosynthesis of amino acids - Candidatus Dehalogenimonas loeffleri
KEGG pathway dlf01230
Class: Pathway map

[Modules complete in this genome]
- Lysine biosynthesis, DAP aminotransferase pathway, aspartate => lysine (M00527)
- Valine/isoleucine biosynthesis, pyruvate => valine / 2-oxobutanoate => isoleucine (M00019)
- Cysteine biosynthesis, serine => cysteine (M00021)
- Shikimate pathway, phosphoenolpyruvate + erythrose-4P => chorismate (M00022)
- Tryptophan biosynthesis, chorismate => tryptophan (M00023)
- Ornithine biosynthesis, glutamate => ornithine (M00028)
- Ectoine biosynthesis, aspartate => ectoine (M00033)
- Glycolysis, core module involving three-carbon compounds (M00002)
- Pentose phosphate pathway, non-oxidative phase, fructose-6P => ribose-5P (M00007)
- Proline biosynthesis, glutamate => proline (M00015)
- Leucine biosynthesis, 2-oxoisovalerate => 2-oxoisocaproate (M00432)
